TCA cycle II (plants and fungi) in an organism or community that the file does not name
Subsystem of Leptolyngbya_sp.O-77 (paromita98/RECONSTRUCTION-OF-GENOME-SCALE-METABOLIC-MODEL), a genome-scale metabolic model of an organism or community that the file does not name. It holds 19 reactions and 8 genes.

reaction | equation | compartment | EC | gene rule | PMID
(S)-malate:NAD+ oxidoreductase | NAD + L-Malate ⇌ H+ + NADH + Oxaloacetate | cytosol | 1.1.1.37 | NZ_AP017367_1_4465484_4464633 | -
acetyl-CoA:oxaloacetate C-acetyltransferase (thioester-hydrolysing) | H2O + Acetyl-CoA + Oxaloacetate → H+ + CoA + Citrate | cytosol | 2.3.3.3, 2.3.3.16, 2.3.3.1, 4.1.3.7 | NZ_AP017367_1_415757_414648 | -
citrate hydroxymutase | Citrate ⇌ Isocitrate | cytosol | 4.2.1.3, 4.2.1.4 | NZ_AP017367_1_398996_396423 | -
Isocitrate:NAD+ oxidoreductase (decarboxylating) | NAD + Isocitrate → CO2 + NADH + 2-Oxoglutarate | cytosol | 1.1.1.87, 1.1.1.286 | NZ_AP017367_1_838954_840021 | -
isocitrate hydro-lyase (cis-aconitate-forming) | Isocitrate ⇌ H2O + cis-Aconitate | cytosol | 4.2.1.3, 4.2.1.4 | NZ_AP017367_1_398996_396423 | -
citrate hydro-lyase (cis-aconitate-forming) | Citrate ⇌ H2O + cis-Aconitate | cytosol | 4.2.1.3, 4.2.1.4 | NZ_AP017367_1_398996_396423 | -
isocitrate hydro-lyase (cis-aconitate-forming) | D-threo-Isocitric acid ⇌ H2O + cis-Aconitate | cytosol | 4.2.1.3, 4.2.1.4 | NZ_AP017367_1_398996_396423 | -
isocitrate hydro-lyase (cis-aconitate-forming) | D-erythro-Isocitric acid ⇌ H2O + cis-Aconitate | cytosol | 4.2.1.3, 4.2.1.4 | NZ_AP017367_1_398996_396423 | -
citrate hydroxymutase | Citrate ⇌ D-threo-Isocitric acid | cytosol | 4.2.1.3, 4.2.1.4 | NZ_AP017367_1_398996_396423 | -
citrate hydroxymutase | Citrate ⇌ D-erythro-Isocitric acid | cytosol | 4.2.1.3, 4.2.1.4 | NZ_AP017367_1_398996_396423 | -
(S)-malate hydro-lyase (fumarate-forming) | L-Malate ⇌ H2O + Fumarate | cytosol | 4.2.1.2 | NZ_AP017367_1_2391828_2390440 | -
fumarate reductase | Fumarate + Menaquinol 8 → Succinate + Menaquinone 8 | cytosol | 1.3.5.1 | NZ_AP017367_1_1812953_1811457 | -
Succinate:CoA ligase (ADP-forming) | ATP + CoA + Succinate ⇌ Phosphate + ADP + Succinyl-CoA | cytosol | 6.2.1.5 | NZ_AP017367_1_2642024_2642890 | -
fumarate reductase complex (i.e. FRD, involved in anaerobic respiration, repressed in aerobic respiration) | Succinate + Ubiquinone-8 → Fumarate + Ubiquinol-8 | cytosol | 1.3.5.1 | NZ_AP017367_1_2051382_2053028 | -
fumarate reductase | Fumarate + 2-Demethylmenaquinol 8 → Succinate + 2-Demethylmenaquinone 8 | cytosol | 1.3.5.1 | NZ_AP017367_1_1812953_1811457 | -
Succinic dehydrogenase | Succinate + Ubiquinone-6 → Fumarate + Ubiquinol-6 | cytosol | 1.3.5.1 | NZ_AP017367_1_2051382_2053028 | -
succinate dehydrogenase (menaquinol 7:0 proton) | Fumarate [cytosol] + mql7 [extracellular space] ⇌ Succinate [cytosol] + Menaquinone 7 [extracellular space] | several | 1.3.5.1 | NZ_AP017367_1_1812953_1811457 | -
succinate dehydrogenase (methylmenaquinol 7: 0proton) | Fumarate [cytosol] + methymenaquinol 7 [extracellular space] → Succinate [cytosol] + methylmenaquinone 7 [extracellular space] | several | 1.3.5.1 | NZ_AP017367_1_1812953_1811457 | -
Itaconate:CoA ligase (ADP-forming) | H+ + ATP + CoA + Itaconate ⇌ Phosphate + ADP + Itaconyl-CoA | cytosol | 6.2.1.5 | NZ_AP017367_1_2642024_2642890 | -